Biosynthesis of siderophore group nonribosomal peptides in Corynebacterium ulcerans (strain BR-AD22)
Subsystem of Path2Models BMID000000141648, a genome-scale metabolic model of Corynebacterium ulcerans (strain BR-AD22). It holds 1 reaction and 2 genes.
The model assigns no subsystems; reactions are grouped by the KEGG pathway of their KEGG reaction, so a group may be only a fragment of its pathway. Arrows are two-way because the pipeline did not curate directions.

- chorismate(2-) <-> isochorismate(2-) in the intracellular. chorismate hydroxymutase (EC 5.4.4.2, 5.4.99.6), encoded by CULC22_00966 or MetaCyc_GHG6_985_MONOMER.